Fatty Acid Degradation in Erysipelatoclostridium ramosum (metagenomic species pangenome msp_0153)
Subsystem of Gut microbiome atlas model msp_0153, a genome-scale metabolic model of Erysipelatoclostridium ramosum (metagenomic species pangenome msp_0153). It holds 3 reactions.
The model file names no subsystems; reactions are grouped by the subsystem or pathway that their identifiers have in BiGG, VMH, KEGG or MetaCyc, so a group may be only a fragment of its pathway.

1. Acetyl-CoA:acetyl-CoA C-acetyltransferase (rxn00178), EC 2.3.1.16, 2.3.1.9
   CoA + Acetoacetyl-CoA → 2 Acetyl-CoA  (cytosol)

2. (S)-3-Hydroxybutanoyl-CoA hydro-lyase (rxn02167), EC 4.2.1.17
   (S)-3-Hydroxybutyryl-CoA ⇌ H2O + Crotonyl-CoA  (cytosol)

3. primary_alcohol:NAD+ oxidoreductase (rxn05871), EC 1.1.1.1, 1.1.1.71
   NADH + H+ + RCHO → NAD + 1-Alcohol  (cytosol)